Selenocompound metabolism - Psychrobacter sp. KH172YL61
KEGG pathway pky00450
Organism: Psychrobacter sp. KH172YL61 (Prokaryotes > Bacteria > other Gammaproteobacteria > Psychrobacter)
Genes are placed on KEGG's reference pathway by orthology. The organism may not use every step.
Class: Metabolism > Metabolism of other amino acids

Reactions
- Selenate => Adenylyl selenate. ATP + Selenate <=> Diphosphate + Adenylyl selenate (R04929, EC 2.7.7.4). Catalysed by sulfate adenylyltransferase: sat (PKHYL_19600).
- L-Selenocystathionine => Selenohomocysteine. L-Selenocystathionine + H2O <=> Selenohomocysteine + Ammonia + Pyruvate (R04941, EC 4.4.1.13). Catalysed by cysteine-S-conjugate beta-lyase: PKHYL_00220.
- L-Selenomethionine => Selenomethionyl-tRNA(Met). ATP + L-Selenomethionine + tRNA(Met) <=> AMP + Diphosphate + Selenomethionyl-tRNA(Met) (R04773, EC 6.1.1.10). Catalysed by methionyl-tRNA synthetase: metG (PKHYL_26360).
- Selenite => Hydrogen selenide. Hydrogen selenide + 3 NADP+ + 3 H2O <=> Selenite + 3 NADPH + 5 H+ (R03596, EC 1.8.1.9). Catalysed by thioredoxin reductase (NADPH): trxB1 (PKHYL_06880).
- Methylselenic acid => Methaneselenol. 2 NADPH + 2 H+ + Methylselenic acid <=> 2 NADP+ + 2 H2O + Methaneselenol (R09372, EC 1.8.1.9). Catalysed by thioredoxin reductase (NADPH): trxB1.
